One subsystem of Pseudomonas_aeruginosa_BLD16_1_SEED_model (liaochen1988/Source_code_for_Pseudomonas_Metabolomics_Paper), a genome-scale metabolic model of Pseudomonas aeruginosa: 13 reactions and 13 genes.
The model file names no subsystems; reactions are grouped by the subsystem or pathway that their identifiers have in BiGG, VMH, KEGG or MetaCyc, so a group may be only a fragment of its pathway.

1. chorismate:L-glutamine aminotransferase, EC 2.6.1.85
   L-Glutamine + Chorismate <-> L-Glutamate + ADC  (cytosol_0)
   Genes: fig|287.6642.peg.720 or fig|287.6642.peg.720 or fig|287.6642.peg.3971

2. 7,8-dihydropteroate:L-glutamate ligase (ADP-forming), EC 6.3.2.12, 6.3.2.17
   ATP + L-Glutamate + Dihydropteroate -> ADP + Phosphate + H+ + Dihydrofolate  (cytosol_0)
   Genes: fig|287.6642.peg.1986 and fig|287.6642.peg.1986

3. Tetrahydrofolate:L-glutamate gamma-ligase (ADP-forming), EC 6.3.2.17
   ATP + L-Glutamate + Tetrahydrofolate -> ADP + Phosphate + H+ + THF-L-glutamate  (cytosol_0)
   Genes: fig|287.6642.peg.1986 and fig|287.6642.peg.1986

4. 4-amino-4-deoxychorismate pyruvate-lyase, EC 4.1.3.38
   ADC -> Pyruvate + H+ + ABEE  (cytosol_0)
   Genes: fig|287.6642.peg.2186

5. 2 amino 4 hydroxy 6 hydroxymethyl 7 8 dihydropteridine diphosphate 4 aminobenzoate 2 amino 4 hydroxydihydropteridine 6 methenyltransferase, EC 2.5.1.15
   ABEE + 2-Amino-4-hydroxy-6-hydroxymethyl-7-8-dihydropteridinediphosphate -> PPi + H+ + Dihydropteroate  (cytosol_0)
   Genes: fig|287.6642.peg.5657 or fig|287.6642.peg.1940

6. 2 amino 4 hydroxy 6 hydroxymethyl 7 8 dihydropteridine 4 aminobenzoate 2 amino 4 hydroxydihydropteridine 6 methenyltransferase, EC 2.5.1.15
   ABEE + 6-hydroxymethyl dihydropterin <-> H2O + Dihydropteroate  (cytosol_0)
   Genes: fig|287.6642.peg.5657 or fig|287.6642.peg.1940

7. GTP 8 9 hydrolase, EC 3.5.4.16
   H2O + GTP -> Formamidopyrimidine nucleoside triphosphate  (cytosol_0)
   Genes: (fig|287.6642.peg.1651 or fig|287.6642.peg.4058) or fig|287.6642.peg.6582

8. formamidopyrimidine nucleoside triphosphate amidohydrolase, EC 3.5.4.16
   H2O + Formamidopyrimidine nucleoside triphosphate <-> Formate + H+ + 2,5-Diaminopyrimidine nucleoside triphosphate  (cytosol_0)
   Genes: (fig|287.6642.peg.4058 or fig|287.6642.peg.1651) or fig|287.6642.peg.6582

9. 2 5 Diaminopyrimidine nucleoside triphosphate mutase, EC 3.5.4.16
   2,5-Diaminopyrimidine nucleoside triphosphate <-> 2,5-Diamino-6-(5'-triphosphoryl-3',4'-trihydroxy-2'-oxopentyl)- amino-4-oxopyrimidine  (cytosol_0)
   Genes: (fig|287.6642.peg.4058 or fig|287.6642.peg.1651) or fig|287.6642.peg.6582

10. 2 Amino 4 hydroxy 6 erythro 1 2 3 trihydroxypropyl dihydropteridine triphosphate hydrolase, EC 3.5.4.16
   2,5-Diamino-6-(5'-triphosphoryl-3',4'-trihydroxy-2'-oxopentyl)- amino-4-oxopyrimidine -> H2O + 7,8-Dihydroneopterin 3'-triphosphate  (cytosol_0)
   Genes: (fig|287.6642.peg.1651 or fig|287.6642.peg.4058) or fig|287.6642.peg.6582

11. 2 Amino 4 hydroxy 6 erythro 1 2 3 trihydroxypropyl dihydropteridine triphosphate phosphohydrolase alkaline optimum, EC 3.1.3.1
   3 H2O + 7,8-Dihydroneopterin 3'-triphosphate -> 3 Phosphate + 3 H+ + Dihydroneopterin  (cytosol_0)
   Genes: fig|287.6642.peg.1801

12. 2 amino 4 hydroxy 6 D erythro 1 2 3 trihydroxypropyl 7 8 dihydropteridine glycolaldehyde lyase, EC 4.1.2.25
   Dihydroneopterin <-> Glycolaldehyde + 6-hydroxymethyl dihydropterin  (cytosol_0)
   Genes: fig|287.6642.peg.655

13. ATP 2 amino 4 hydroxy 6 hydroxymethyl 7 8 dihydropteridine 6 pyrophosphotransferase, EC 2.7.6.3
   ATP + 6-hydroxymethyl dihydropterin <-> AMP + H+ + 2-Amino-4-hydroxy-6-hydroxymethyl-7-8-dihydropteridinediphosphate  (cytosol_0)
   Genes: fig|287.6642.peg.5634 or fig|287.6642.peg.656

Subsystem: Folate biosynthesis